Cardiolipin Biosynthesis CL(15:0/i-17:0/18:2(9Z,11Z)/i-21:0) (SMP0663697)

Organism: Rattus norvegicus
Category: Metabolite Pathway / Metabolic
Propagated by homology from SMP0223184

Summary:
Cardiolipin (CL) is an important component of the inner mitochondrial membrane where it constitutes about 20% of the total lipid composition. It is essential for the optimal function of numerous enzymes that are involved in mitochondrial energy metabolism (Wikipedia). Cardiolipin biosynthesis occurs mainly in the mitochondria, but there also exists an alternative synthesis route for CDP-diacylglycerol that takes place in the endoplasmic reticulum. This second route may supplement this pathway. All membrane-localized enzymes are coloured dark green in the image. First, dihydroxyacetone phosphate (or glycerone phosphate) from glycolysis is used by the cytosolic enzyme glycerol-3-phosphate dehydrogenase [NAD(+)] to synthesize sn-glycerol 3-phosphate. Second, the mitochondrial outer membrane enzyme glycerol-3-phosphate acyltransferase esterifies an acyl-group to the sn-1 position of sn-glycerol 3-phosphate to form 1-acyl-sn-glycerol 3-phosphate (lysophosphatidic acid or LPA). Third, the enzyme 1-acyl-sn-glycerol-3-phosphate acyltransferase converts LPA into phosphatidic acid (PA or 1,2-diacyl-sn-glycerol 3-phosphate) by esterifying an acyl-group to the sn-2 position of the glycerol backbone. PA is then transferred to the inner mitochondrial membrane to continue cardiolipin synthesis. Fourth, magnesium-dependent phosphatidate cytidylyltransferase catalyzes the conversion of PA into CDP-diacylglycerol. Fifth, CDP-diacylglycerol--glycerol-3-phosphate 3-phosphatidyltransferase synthesizes phosphatidylglycerophosphate (PGP). Sixth, phosphatidylglycerophosphatase and protein-tyrosine phosphatase dephosphorylates PGP to form phosphatidylglycerol (PG). Last, cardiolipin synthase catalyzes the synthesis of cardiolipin by transferring a phosphatidyl group from a second CDP-diacylglycerol to PG. It requires a divalent metal cation cofactor.

References:
PMID 15057822, PMID 22673903, PMID 15489334, PMID 15632090